bin_64_operams (gzampieri/coco_paper): Cofactor and Prosthetic Group Biosynthesis
Organism: an organism or community that the file does not name
100 reactions and 57 genes.
The model file names no subsystems; reactions are grouped by the subsystem or pathway that their identifiers have in BiGG, VMH, KEGG or MetaCyc, so a group may be only a fragment of its pathway.

1. 4-Hydroxy-L-threonine kinase (4HTHRK), EC 2.7.1
   4-Hydroxy-L-threonine + ATP => ADP + H+ + O-Phospho-4-hydroxy-L-threonine  (cytosol)

2. O-Phospho-4-hydroxy-L-threonine:2-oxoglutarate aminotransferase (OHPBAT), EC 2.6.1.52
   L-Glutamate + 2-Oxo-3-hydroxy-4-phosphobutanoate <=> 2-Oxoglutarate + O-Phospho-4-hydroxy-L-threonine  (cytosol)

3. 4-amino-4-deoxychorismate synthase (ADCS), EC 2.6.1.85
   Chorismate + L-Glutamine => 4-amino-4-deoxychorismate + L-Glutamate  (cytosol)
   Genes: bin_64_operams__10_13

4. 4-aminobenzoate synthase (ADCL), EC 4.1.3.38
   4-amino-4-deoxychorismate => 4-Aminobenzoate + H+ + Pyruvate  (cytosol)

5. Dihydropteroate synthase (DHPS2), EC 2.5.1.15
   4-Aminobenzoate + 6-hydroxymethyl-dihydropterin pyrophosphate => Dihydropteroate + Diphosphate  (cytosol)
   Genes: bin_64_operams__75_1

6. Dihydrofolate synthase (DHFS), EC 6.3.2.17
   ATP + Dihydropteroate + L-Glutamate => ADP + 7,8-Dihydrofolate + H+ + Phosphate  (cytosol)
   Genes: bin_64_operams__50_5

7. Dihydrofolate reductase (DHFR), EC 1.5.1.3
   7,8-Dihydrofolate + H+ + Nicotinamide adenine dinucleotide phosphate - reduced <=> Nicotinamide adenine dinucleotide phosphate + 5,6,7,8-Tetrahydrofolate  (cytosol)

8. 1-deoxy-D-xylulose 5-phosphate synthase (DXPS), EC 2.2.1.7
   Glyceraldehyde 3-phosphate + H+ + Pyruvate => CO2 + 1-deoxy-D-xylulose 5-phosphate  (cytosol)
   Genes: bin_64_operams__27_9

9. 1-deoxy-D-xylulose reductoisomerase (DXPRIi), EC 1.1.1.267
   1-deoxy-D-xylulose 5-phosphate + H+ + Nicotinamide adenine dinucleotide phosphate - reduced => 2-C-methyl-D-erythritol 4-phosphate + Nicotinamide adenine dinucleotide phosphate  (cytosol)
   Genes: bin_64_operams__19_24

10. 2-C-methyl-D-erythritol 4-phosphate cytidylyltransferase (MEPCT), EC 2.7.7.60
   2-C-methyl-D-erythritol 4-phosphate + CTP + H+ => 4-(cytidine 5'-diphospho)-2-C-methyl-D-erythritol + Diphosphate  (cytosol)
   Genes: bin_64_operams__57_4

11. 4-(cytidine 5'-diphospho)-2-C-methyl-D-erythritol kinase (CDPMEK), EC 2.7.1.148
   4-(cytidine 5'-diphospho)-2-C-methyl-D-erythritol + ATP => 2-phospho-4-(cytidine 5'-diphospho)-2-C-methyl-D-erythritol + ADP + H+  (cytosol)
   Genes: bin_64_operams__26_27

12. 2-C-methyl-D-erythritol 2,4-cyclodiphosphate synthase (MECDPS), EC 4.6.1.12
   2-phospho-4-(cytidine 5'-diphospho)-2-C-methyl-D-erythritol => 2-C-methyl-D-erythritol 2,4-cyclodiphosphate + CMP  (cytosol)
   Genes: bin_64_operams__57_4

13. 2C-methyl-D-erythritol 2,4 cyclodiphosphate dehydratase (MECDPDH2)
   2-C-methyl-D-erythritol 2,4-cyclodiphosphate + Nicotinamide adenine dinucleotide - reduced => 1-hydroxy-2-methyl-2-(E)-butenyl 4-diphosphate + H2O + Nicotinamide adenine dinucleotide  (cytosol)
   Genes: bin_64_operams__19_22

14. 1-hydroxy-2-methyl-2-(E)-butenyl 4-diphosphate reductase (dmpp) (DMPPS), EC 1.17.1.2
   H+ + 1-hydroxy-2-methyl-2-(E)-butenyl 4-diphosphate + Nicotinamide adenine dinucleotide - reduced => Dimethylallyl diphosphate + H2O + Nicotinamide adenine dinucleotide  (cytosol)
   Genes: bin_64_operams__19_8 or bin_64_operams__19_9

15. Dimethylallyltranstransferase (DMATT), EC 2.5.1.1
   Dimethylallyl diphosphate + Isopentenyl diphosphate => Geranyl diphosphate + Diphosphate  (cytosol)
   Genes: bin_64_operams__27_10

16. Geranyltranstransferase (GRTT), EC 2.5.1.10
   Geranyl diphosphate + Isopentenyl diphosphate => Farnesyl diphosphate + Diphosphate  (cytosol)
   Genes: bin_64_operams__27_10

17. Octaprenyl pyrophosphate synthase (OCTDPS), EC 2.5.1.90
   Farnesyl diphosphate + 5 Isopentenyl diphosphate => All-trans-Octaprenyl diphosphate + 5 Diphosphate  (cytosol)

18. 1,4-dihydroxy-2-naphthoate octaprenyltransferase (DHNAOT)
   1,4-Dihydroxy-2-naphthoate + All-trans-Octaprenyl diphosphate => 2-Demethylmenaquinone 8 + CO2 + H+ + Diphosphate  (cytosol)

19. Undecaprenyl diphosphate synthase (UDCPDPS), EC 2.5.1, 2.5.1.31, 2.5.1.
   Farnesyl diphosphate + 8 Isopentenyl diphosphate => 8 Diphosphate + Undecaprenyl diphosphate  (cytosol)
   Genes: bin_64_operams__19_26

20. 1-hydroxy-2-methyl-2-(E)-butenyl 4-diphosphate reductase (ipdp) (IPDPS), EC 1.17.1.2
   H+ + 1-hydroxy-2-methyl-2-(E)-butenyl 4-diphosphate + Nicotinamide adenine dinucleotide - reduced => H2O + Isopentenyl diphosphate + Nicotinamide adenine dinucleotide  (cytosol)
   Genes: bin_64_operams__19_8 or bin_64_operams__19_9

21. S-adenosylmethione:2-demthylmenaquinole methyltransferase (menaquinone 8) (AMMQLT8), EC 2.1.1.163
   2-Demethylmenaquinol 8 + S-Adenosyl-L-methionine => S-Adenosyl-L-homocysteine + H+ + Menaquinol 8  (cytosol)
   Genes: bin_64_operams__31_6

22. L-aspartate oxidase (ASPO6), EC 1.4.3.16
   L-Aspartate + O2 => H+ + Hydrogen peroxide + Iminoaspartate  (cytosol)

23. Quinolinate synthase (QULNS), EC 2.5.1.72
   Dihydroxyacetone phosphate + Iminoaspartate => 2 H2O + Phosphate + Quinolinate  (cytosol)

24. Nicotinate-nucleotide diphosphorylase (carboxylating) (NNDPR), EC 2.4.2.19
   2 H+ + 5-Phospho-alpha-D-ribose 1-diphosphate + Quinolinate => CO2 + Nicotinate D-ribonucleotide + Diphosphate  (cytosol)
   Genes: bin_64_operams__63_3

25. Biotin synthase (BTS3r), EC 2.8.1.6
   Dethiobiotin + 2 Sulfur <=> Biotin + Hydrogen sulfide  (cytosol)

26. Cyclic pyranopterin monophosphate synthase (CPMPS), EC 4.1.99.18
   GTP + H2O => Cyclic pyranopterin monophosphate + Diphosphate  (cytosol)
   Genes: bin_64_operams__34_6 or (bin_64_operams__34_5 and bin_64_operams__34_6)

27. Molybdopterin synthase (MPTS)
   Cyclic pyranopterin monophosphate + Cu2+ + 2 MoaD Protein with thiocarboxylate => 5 H+ + 2 MoaD Protein with carboxylate + Molybdopterin  (cytosol)
   Genes: bin_64_operams__20_1

28. Molybdopterin synthase sulfurylase (MPTSS)
   ATP + H+ + MoaD Protein with carboxylate => MoaD Protein with bound AMP + Diphosphate  (cytosol)
   Genes: bin_64_operams__119_2

29. MoaD sulfuration (nadh, assumed) (MOADSUx)
   IscS with bound sulfur + MoaD Protein with bound AMP + Nicotinamide adenine dinucleotide - reduced => AMP + IscS sulfur acceptor protein + MoaD Protein with thiocarboxylate + Nicotinamide adenine dinucleotide  (cytosol)
   Genes: bin_64_operams__7_19 or bin_64_operams__7_32

30. ISC Cysteine desulfuration (ICYSDS)
   L-Cysteine + IscS sulfur acceptor protein => L-Alanine + IscS with bound sulfur  (cytosol)
   Genes: bin_64_operams__7_19 or bin_64_operams__7_32

31. Alanine transaminase (ALATA_L2)
   L-Alanine + Pyridoxal 5'-phosphate => Pyridoxamine 5'-phosphate + Pyruvate  (cytosol)
   Genes: bin_64_operams__3_6

32. Pyridoxamine 5'-phosphate oxidase (PYAM5PO), EC 1.4.3.5
   H2O + O2 + Pyridoxamine 5'-phosphate => Hydrogen peroxide + Ammonium + Pyridoxal 5'-phosphate  (cytosol)
   Genes: bin_64_operams__13_31

33. D-alanine transaminase (ALATA_D2)
   D-Alanine + Pyridoxal 5'-phosphate => Pyridoxamine 5'-phosphate + Pyruvate  (cytosol)
   Genes: bin_64_operams__3_6

34. Pyridoxal 5-phosphate phosphatase (PYDXPP), EC 3.1.3.74
   H2O + Pyridoxal 5'-phosphate => Phosphate + Pyridoxal  (cytosol)
   Genes: bin_64_operams__40_6

35. Pyridoxal kinase (PYDXK), EC 2.7.1.35
   ATP + Pyridoxal => ADP + H+ + Pyridoxal 5'-phosphate  (cytosol)

36. ISC [2Fe-2S] regeneration (I2FE2SR)
   [2Fe-1S] desulfurated iron-sulfur cluster + IscS with bound sulfur + IscU scaffold protein => 4 H+ + IscS sulfur acceptor protein + IscU with bound [2Fe-2S] cluster  (cytosol)
   Genes: bin_64_operams__7_19 or bin_64_operams__7_32

37. ISC [2Fe-2S] Synthesis II (I2FE2SS2)
   Flavin adenine dinucleotide reduced + 2 Fe2+ + 2 IscS with bound sulfur + IscU with bound [2Fe-2S] cluster => Flavin adenine dinucleotide oxidized + 6 H+ + 2 IscS sulfur acceptor protein + IscU with two bound [2Fe-2S] clusters  (cytosol)
   Genes: bin_64_operams__7_19 or bin_64_operams__7_32

38. ISC [4Fe-4S] Reduction (I4FE4SR)
   Flavin adenine dinucleotide reduced + 2 H+ + IscU with two bound [2Fe-2S] clusters => Flavin adenine dinucleotide oxidized + IscU with bound [4Fe-4S] cluster  (cytosol)
   Genes: bin_64_operams__7_19 or bin_64_operams__7_32

39. ISC [4Fe-4S] Transfer (I4FE4ST)
   4 H+ + IscU with bound [4Fe-4S] cluster => [4Fe-4S] iron-sulfur cluster + IscU scaffold protein  (cytosol)
   Genes: bin_64_operams__7_19 or bin_64_operams__7_32

40. Lipoate synthase (LIPOS)
   [4Fe-4S] iron-sulfur cluster + 2 S-Adenosyl-L-methionine + H+ + Nicotinamide adenine dinucleotide + Octanoate (protein bound) => [2Fe-2S] iron-sulfur cluster + 2 5'-Deoxyadenosine + 2 Fe2+ + Lipoate (protein bound) + 2 L-Methionine + Nicotinamide adenine dinucleotide - reduced  (cytosol)

41. Biotin synthase (BTS5)
   [2Fe-2S] iron-sulfur cluster + S-Adenosyl-L-methionine + Dethiobiotin => [2Fe-1S] desulfurated iron-sulfur cluster + Biotin + 5'-Deoxyadenosine + H+ + L-Methionine  (cytosol)

42. SUF [2Fe-2S] regeneration (S2FE2SR)
   [2Fe-1S] desulfurated iron-sulfur cluster + ATP + H2O + SufBCD scaffold complex + SufSE with bound sulfur => ADP + 5 H+ + Phosphate + SufBCD with bound [2Fe-2S] cluster + SufSE sulfur acceptor complex  (cytosol)
   Genes: bin_64_operams__4_22 or (bin_64_operams__103_2 and bin_64_operams__4_22) or (bin_64_operams__4_21 and bin_64_operams__4_22) or (bin_64_operams__103_2 and bin_64_operams__4_21 and bin_64_operams__4_22)

43. SUF [2Fe-2S] Synthesis II (S2FE2SS2)
   ATP + Flavin adenine dinucleotide reduced + 2 Fe2+ + H2O + SufBCD with bound [2Fe-2S] cluster + 2 SufSE with bound sulfur => ADP + Flavin adenine dinucleotide oxidized + 7 H+ + Phosphate + SufBCD with two bound [2Fe-2S] clusters + 2 SufSE sulfur acceptor complex  (cytosol)
   Genes: bin_64_operams__4_22 or (bin_64_operams__103_2 and bin_64_operams__4_22) or (bin_64_operams__4_21 and bin_64_operams__4_22) or (bin_64_operams__103_2 and bin_64_operams__4_21 and bin_64_operams__4_22)

44. SUF [4Fe-4S] Reduction (S4FE4SR)
   Flavin adenine dinucleotide reduced + 2 H+ + SufBCD with two bound [2Fe-2S] clusters => Flavin adenine dinucleotide oxidized + SufBCD with bound [4Fe-4S] cluster  (cytosol)
   Genes: bin_64_operams__4_22 or (bin_64_operams__4_21 and bin_64_operams__4_22)

45. SUF [4Fe-4S] Transfer (S4FE4ST)
   4 H+ + SufBCD with bound [4Fe-4S] cluster => [4Fe-4S] iron-sulfur cluster + SufBCD scaffold complex  (cytosol)
   Genes: bin_64_operams__4_22 or (bin_64_operams__4_21 and bin_64_operams__4_22)

46. SUF Cysteine desulfuration (SCYSDS)
   L-Cysteine + SufSE sulfur acceptor complex => L-Alanine + SufSE with bound sulfur  (cytosol)
   Genes: bin_64_operams__103_2

47. SUF [2Fe-2S] Transfer (S2FE2ST)
   4 H+ + SufBCD with bound [2Fe-2S] cluster => [2Fe-2S] iron-sulfur cluster + SufBCD scaffold complex  (cytosol)
   Genes: bin_64_operams__4_22 or (bin_64_operams__4_21 and bin_64_operams__4_22)

48. 5'-deoxyadenosine nuclosidase (5DOAN)
   5'-Deoxyadenosine + H2O => 5'-deoxyribose + Adenine  (cytosol)

49. ISC [2Fe-2S] Transfer (I2FE2ST)
   4 H+ + IscU with bound [2Fe-2S] cluster => [2Fe-2S] iron-sulfur cluster + IscU scaffold protein  (cytosol)
   Genes: bin_64_operams__7_19 or bin_64_operams__7_32

50. Molybdopterin adenylyltransferase (MPTAT), EC 2.7.7.75
   ATP + H+ + Molybdopterin => Adenylated molybdopterin + Diphosphate  (cytosol)
   Genes: bin_64_operams__34_7

51. Bis-molybdenum cofactor synthase (BMOCOS)
   Molybdenum cofactor + Adenylated molybdopterin => AMP + Bis-molybdenum cofactor + Cu2+  (cytosol)
   Genes: bin_64_operams__34_3 or bin_64_operams__34_4

52. Bis-molybdopterin guanine dinucleotide synthase (single GDP) (BMOGDS1)
   Bis-molybdenum cofactor + GTP + H+ => Bis-molybdopterin mono-guanine dinucleotide + Diphosphate  (cytosol)
   Genes: bin_64_operams__3_7

53. Bis-molybdopterin guanine dinucleotide synthase (BMOGDS2)
   Bis-molybdopterin mono-guanine dinucleotide + GTP + H+ => Bis-molybdopterin guanine dinucleotide + Diphosphate  (cytosol)
   Genes: bin_64_operams__3_7

54. Molybdenum cofactor synthase (MOCOS)
   2 H+ + Molybdate + Adenylated molybdopterin => AMP + Cu2+ + H2O + Molybdenum cofactor  (cytosol)
   Genes: bin_64_operams__34_3 or bin_64_operams__34_4

55. 3,4-Dihydroxy-2-butanone-4-phosphate synthase (DB4PS), EC 4.1.99.12
   D-Ribulose 5-phosphate => 3,4-dihydroxy-2-butanone 4-phosphate + Formate + H+  (cytosol)
   Genes: bin_64_operams__72_4

56. Riboflavin synthase (RBFSa), EC 2.5.1.78
   4-(1-D-Ribitylamino)-5-aminouracil + 3,4-dihydroxy-2-butanone 4-phosphate => 6,7-Dimethyl-8-(1-D-ribityl)lumazine + 2 H2O + Phosphate  (cytosol)
   Genes: bin_64_operams__72_3 or bin_64_operams__72_5

57. Riboflavin synthase (RBFSb), EC 2.5.1.9
   2 6,7-Dimethyl-8-(1-D-ribityl)lumazine => 4-(1-D-Ribitylamino)-5-aminouracil + Riboflavin  (cytosol)
   Genes: bin_64_operams__72_3 or bin_64_operams__72_5

58. Riboflavin kinase (RBFK), EC 2.7.1.26
   ATP + Riboflavin => ADP + FMN + H+  (cytosol)

59. FMN adenylyltransferase (FMNAT), EC 2.7.7.2
   ATP + FMN + H+ => Flavin adenine dinucleotide oxidized + Diphosphate  (cytosol)

60. FMN reductase (FMNRx), EC 1.5.1.42
   FMN + H+ + Nicotinamide adenine dinucleotide - reduced => Reduced FMN + Nicotinamide adenine dinucleotide  (cytosol)
   Genes: bin_64_operams__1_66

61. 1,4-dihydroxy-2-napthoyl-CoA synthase (DHNCOAS)
   H+ + O-Succinylbenzoyl-CoA => 1,4-dihydroxy-2-napthoyl-CoA + H2O  (cytosol)

62. 1,4-dihydroxy-2-napthoyl-CoA thioesterase (DHNCOAT)
   1,4-dihydroxy-2-napthoyl-CoA + H2O => Coenzyme A + 1,4-Dihydroxy-2-naphthoate + H+  (cytosol)
   Genes: bin_64_operams__21_17

63. Erythrose 4-phosphate dehydrogenase (E4PD), EC 1.2.1.72
   D-Erythrose 4-phosphate + H2O + Nicotinamide adenine dinucleotide <=> 4-Phospho-D-erythronate + 2 H+ + Nicotinamide adenine dinucleotide - reduced  (cytosol)
   Genes: bin_64_operams__34_11

64. Erythronate 4-phosphate (4per) dehydrogenase (PERD), EC 1.1.1.290
   4-Phospho-D-erythronate + Nicotinamide adenine dinucleotide <=> H+ + Nicotinamide adenine dinucleotide - reduced + 2-Oxo-3-hydroxy-4-phosphobutanoate  (cytosol)
   Genes: bin_64_operams__88_4

65. GDP diphosphokinase (GDPDPK), EC 2.7.6.5
   ATP + GDP => AMP + H+ + Guanosine 3',5'-bis(diphosphate)  (cytosol)
   Genes: bin_64_operams__6_11

66. Guanosine-3',5'-bis(diphosphate) 3'-diphosphatase (PPGPPDP), EC 3.1.7.2
   H2O + Guanosine 3',5'-bis(diphosphate) => GDP + Diphosphate  (cytosol)
   Genes: bin_64_operams__11_20

67. Glutathione oxidoreductase (GTHOr), EC 1.8.1.7
   Oxidized glutathione + H+ + Nicotinamide adenine dinucleotide phosphate - reduced <=> 2 Reduced glutathione + Nicotinamide adenine dinucleotide phosphate  (cytosol)

68. GTP cyclohydrolase I (GTPCI), EC 3.5.4.16
   GTP + H2O => 2-Amino-4-hydroxy-6-(erythro-1,2,3-trihydroxypropyl)dihydropteridine triphosphate + Formate + H+  (cytosol)

69. Dihydroneopterin triphosphate pyrophosphatase (DNTPPA), EC 3.6.1.67
   2-Amino-4-hydroxy-6-(erythro-1,2,3-trihydroxypropyl)dihydropteridine triphosphate + H2O => Dihydroneopterin monophosphate + H+ + Diphosphate  (cytosol)
   Genes: bin_64_operams__10_37 or bin_64_operams__80_6

70. Dihydroneopterin monophosphate dephosphorylase (DNMPPA), EC 3.6.1.-
   Dihydroneopterin monophosphate + H2O => Dihydroneopterin + Phosphate  (cytosol)
   Genes: bin_64_operams__10_37 or bin_64_operams__2_70 or bin_64_operams__80_6

71. Dihydroneopterin aldolase reversible (DHNPA2r), EC 4.1.2.25
   Dihydroneopterin <=> 6-hydroxymethyl dihydropterin + Glycolaldehyde  (cytosol)

72. 6-hydroxymethyl-dihydropterin pyrophosphokinase (HPPK2), EC 2.7.6.3
   6-hydroxymethyl dihydropterin + ATP => 6-hydroxymethyl-dihydropterin pyrophosphate + AMP + H+  (cytosol)
   Genes: bin_64_operams__10_6

73. GTP cyclohydrolase II (25drapp) (GTPCII2), EC 3.5.4.25
   GTP + 3 H2O => 2,5-Diamino-6-(ribosylamino)-4-(3H)-pyrimidinone 5'-phosphate + Formate + 2 H+ + Diphosphate  (cytosol)
   Genes: bin_64_operams__72_4

74. Diaminohydroxyphosphoribosylaminopryrimidine deaminase (25drapp) (DHPPDA2), EC 3.5.4.26
   2,5-Diamino-6-(ribosylamino)-4-(3H)-pyrimidinone 5'-phosphate + H+ + H2O => 5-Amino-6-(5'-phosphoribosylamino)uracil + Ammonium  (cytosol)
   Genes: bin_64_operams__72_2

75. 5-amino-6-(5-phosphoribosylamino)uracil reductase (APRAUR), EC 1.1.1.193
   5-Amino-6-(5'-phosphoribosylamino)uracil + H+ + Nicotinamide adenine dinucleotide phosphate - reduced => 5-Amino-6-(5'-phosphoribitylamino)uracil + Nicotinamide adenine dinucleotide phosphate  (cytosol)
   Genes: bin_64_operams__72_2 or bin_64_operams__72_3

76. Pyrimidine phosphatase (PMDPHT), EC 3.1.3.-
   5-Amino-6-(5'-phosphoribitylamino)uracil + H2O => 4-(1-D-Ribitylamino)-5-aminouracil + Phosphate  (cytosol)
   Genes: bin_64_operams__72_3

77. GTP diphosphokinase (GTPDPK), EC 2.7.6.5
   ATP + GTP => AMP + Guanosine 3'-diphosphate 5'-triphosphate + H+  (cytosol)
   Genes: bin_64_operams__6_11

78. Guanosine 3'-diphosphate 5'-triphosphate 3'-diphosphatase (GDPTPDP), EC 3.1.7.2
   Guanosine 3'-diphosphate 5'-triphosphate + H2O => GTP + Diphosphate  (cytosol)
   Genes: bin_64_operams__11_20

79. Hydroxyethylthiazole kinase (HETZK), EC 2.7.1.50
   4-Methyl-5-(2-hydroxyethyl)-thiazole + ATP => 4-Methyl-5-(2-phosphoethyl)-thiazole + ADP + H+  (cytosol)
   Genes: bin_64_operams__116_2

80. Thiamine-phosphate diphosphorylase (TMPPP), EC 2.5.1.3
   2-Methyl-4-amino-5-hydroxymethylpyrimidine diphosphate + 4-Methyl-5-(2-phosphoethyl)-thiazole + H+ => Diphosphate + Thiamin monophosphate  (cytosol)
   Genes: bin_64_operams__116_3

81. Thiamine-phosphate kinase (TMPK), EC 2.7.4.16
   ATP + Thiamin monophosphate => ADP + Thiamine diphosphate  (cytosol)

82. Acidphosphatase (THMDP), EC 3.1.3.2
   2 H2O + Thiamine diphosphate => H+ + 2 Phosphate + Thiamin  (cytosol)

83. Hydroxymethylpyrimidine kinase (ATP) (HMPK1), EC 2.7.1.49
   4-Amino-5-hydroxymethyl-2-methylpyrimidine + ATP => 4-Amino-2-methyl-5-phosphomethylpyrimidine + ADP + H+  (cytosol)
   Genes: bin_64_operams__116_3

84. Phosphomethylpyrimidine kinase (PMPK), EC 2.7.4.7
   4-Amino-2-methyl-5-phosphomethylpyrimidine + ATP => 2-Methyl-4-amino-5-hydroxymethylpyrimidine diphosphate + ADP  (cytosol)
   Genes: bin_64_operams__116_3

85. 2-Methyl-4-amino-5-hydroxymethylpyrimidine diphosphatase (2MAHMP)
   2-Methyl-4-amino-5-hydroxymethylpyrimidine diphosphate + H2O => 4-Amino-2-methyl-5-phosphomethylpyrimidine + H+ + Phosphate  (cytosol)
   Genes: bin_64_operams__30_6

86. Lipoyl(octanoyl) transferase (LIPOCT)
   H+ + Octanoyl-ACP (n-C8:0ACP) => Acyl carrier protein + Octanoate (protein bound)  (cytosol)
   Genes: bin_64_operams__77_6

87. 3-methyl-2-oxobutanoate hydroxymethyltransferase (MOHMT), EC 2.1.2.11
   3-Methyl-2-oxobutanoate + H2O + 5,10-Methylenetetrahydrofolate => 2-Dehydropantoate + 5,6,7,8-Tetrahydrofolate  (cytosol)
   Genes: bin_64_operams__12_7

88. 2-dehydropantoate 2-reductase (DPR), EC 1.1.1.169
   2-Dehydropantoate + H+ + Nicotinamide adenine dinucleotide phosphate - reduced => Nicotinamide adenine dinucleotide phosphate + (R)-Pantoate  (cytosol)

89. Pantothenate synthase (PANTS), EC 6.3.2.1
   Beta-Alanine + ATP + (R)-Pantoate => AMP + H+ + (R)-Pantothenate + Diphosphate  (cytosol)

90. Pantothenate kinase (PNTK), EC 2.7.1.33
   ATP + (R)-Pantothenate => D-4'-Phosphopantothenate + ADP + H+  (cytosol)
   Genes: bin_64_operams__4_8

91. Phosphopantothenate-cysteine ligase (PPNCL2), EC 6.3.2.5
   D-4'-Phosphopantothenate + CTP + L-Cysteine => N-((R)-4-Phosphopantothenoyl)-L-cysteine + CMP + H+ + Diphosphate  (cytosol)
   Genes: bin_64_operams__26_11

92. Phosphopantothenoylcysteine decarboxylase (PPCDC), EC 4.1.1.36
   N-((R)-4-Phosphopantothenoyl)-L-cysteine + H+ => CO2 + Pantetheine 4'-phosphate  (cytosol)
   Genes: bin_64_operams__26_11

93. Pantetheine-phosphate adenylyltransferase (PTPATi), EC 2.7.7.3
   ATP + H+ + Pantetheine 4'-phosphate => Dephospho-CoA + Diphosphate  (cytosol)
   Genes: bin_64_operams__14_7

94. Dephospho-CoA kinase (DPCOAK), EC 2.7.1.24
   ATP + Dephospho-CoA => ADP + Coenzyme A + H+  (cytosol)
   Genes: bin_64_operams__37_11

95. NAD diphosphatase (NADDP), EC 3.6.1.9
   H2O + Nicotinamide adenine dinucleotide => AMP + 2 H+ + NMN  (cytosol)
   Genes: bin_64_operams__4_11

96. Nicotinamide-nucleotide adenylyltransferase (NMNAT), EC 2.7.7.18
   ATP + H+ + NMN => Nicotinamide adenine dinucleotide + Diphosphate  (cytosol)

97. NMN nucleosidase (NMNN), EC 3.2.2.14
   H2O + NMN => H+ + Nicotinamide + Alpha-D-Ribose 5-phosphate  (cytosol)

98. NAD kinase (NADK), EC 2.7.1.23
   ATP + Nicotinamide adenine dinucleotide => ADP + H+ + Nicotinamide adenine dinucleotide phosphate  (cytosol)
   Genes: bin_64_operams__27_7

99. NAD synthase (nh3) (NADS1), EC 6.3.1.5
   ATP + Deamino-NAD+ + Ammonium => AMP + H+ + Nicotinamide adenine dinucleotide + Diphosphate  (cytosol)
   Genes: bin_64_operams__1_141 or bin_64_operams__58_10

100. Ribosylnicotinamide kinase (RNMK), EC 2.7.1.22
   ATP + N Ribosylnicotinamide C11H15N2O5 => ADP + H+ + NMN  (cytosol)